Glycine, serine, alanine, and threonine metabolism in Comamonas aquatica CJG
Subsystem of AGORA2 Comamonas aquatica CJG, a genome-scale metabolic model of Comamonas aquatica CJG, version 2.01. It holds 17 reactions and 24 genes.

1. aspartate kinase, irreversible
   L-aspartate + ATP -> 4-Phospho-L-aspartate + ADP  (cytosol)
   Genes: MA05_RS12920

2. aspartate-semialdehyde dehydrogenase, EC 1.2.1.11
   L-Aspartate 4-semialdehyde + NADP+ + phosphate <-> 4-Phospho-L-aspartate + H+ + NADPH  (cytosol)
   Genes: MA05_RS14935

3. choline dehydrogenase, EC 1.1.1.-, 1.1.1.1
   Choline + NAD+ -> betaine aldehyde + H+ + NADH  (cytosol)
   Genes: MA05_RS03590 or MA05_RS00930

4. glycine cleavage complex, EC 2.1.2.10
   S-Aminomethyldihydrolipoylprotein + 5,6,7,8-Tetrahydrofolate -> Dihydrolipolprotein + 5,10-Methylenetetrahydrofolate + Ammonium  (cytosol)
   Genes: MA05_RS09245 and MA05_RS09250

5. glycine-cleavage complex, EC 1.8.1.4
   Dihydrolipolprotein + NAD+ -> H+ + Lipoylprotein + NADH  (cytosol)
   Genes: MA05_RS05675 or (MA05_RS09245 and unknown gene) or (MA05_RS09245 and unknown genes

6. Glycine Hydroxymethyltransferase, Reversible, EC 2.1.2.1
   L-serine + 5,6,7,8-Tetrahydrofolate <-> Glycine + H2O + 5,10-Methylenetetrahydrofolate  (cytosol)
   Genes: MA05_RS07685

7. glycerate dehydrogenase, EC 1.1.1.29
   H+ + 3-hydroxypyruvate + NADH <-> D-glycerate + NAD+  (cytosol)
   Genes: MA05_RS08790

8. Glycerate dehydrogenase (NADP), EC 1.1.1.79, 1.1.1.81
   H+ + 3-hydroxypyruvate + NADPH <-> D-glycerate + NADP+  (cytosol)
   Genes: MA05_RS08790

9. homoserine dehydrogenase (NADH), EC 1.1.1.3
   L-homoserine + NAD+ <-> L-Aspartate 4-semialdehyde + H+ + NADH  (cytosol)
   Genes: MA05_RS14835

10. homoserine dehydrogenase (NADPH), EC 1.1.1.3
   L-homoserine + NADP+ <-> L-Aspartate 4-semialdehyde + H+ + NADPH  (cytosol)
   Genes: MA05_RS14835

11. homoserine kinase, EC 2.7.1.39
   ATP + L-homoserine -> ADP + H+ + O-phosphonato-L-homoserine(2-)  (cytosol)
   Genes: MA05_RS05265

12. Threonine Synthase, EC 4.2.3.1
   H2O + O-phosphonato-L-homoserine(2-) -> phosphate + L-threonine  (cytosol)
   Genes: MA05_RS14830

13. L-Threonine Deaminase, EC 4.3.1.19
   L-threonine -> 2-Oxobutanoate + Ammonium  (cytosol)
   Genes: MA05_RS01595 or MA05_RS04040

14. 3-Phospho-D-glycerateNAD+ 2-oxidoreductase, EC 1.1.1.95
   3-Phospho-D-glycerate + NAD+ <-> 3-phosphonatooxypyruvate(3-) + H+ + NADH  (cytosol)
   Genes: MA05_RS10070 or MA05_RS17075 or MA05_RS05075 or MA05_RS01265 or MA05_RS01020 or MA05_RS03805

15. Phosphoserine Transaminase, EC 2.6.1.52
   3-phosphonatooxypyruvate(3-) + L-glutamate -> 2-Oxoglutarate + O-Phospho-L-serine  (cytosol)
   Genes: MA05_RS08965

16. Phosphoserine Phosphatase (L-Serine), EC 3.1.3.3
   H2O + O-Phospho-L-serine -> phosphate + L-serine  (cytosol)
   Genes: MA05_RS08395 or MA05_RS13680

17. sarcosine oxidase, EC 1.5.3.1
   H2O + O2 + Sarcosine -> formaldehyde + Glycine + Hydrogen peroxide  (cytosol)
   Genes: unknown gene and MA05_RS15995